One subsystem of KBase model GCF_000093165.1, a genome-scale metabolic model of Blattabacterium sp. (Periplaneta americana) str. BPLAN: 10 reactions and 8 genes.
The model file names no subsystems; reactions are grouped by the subsystem or pathway that their identifiers have in BiGG, VMH, KEGG or MetaCyc, so a group may be only a fragment of its pathway.

1. 5-Amino-2-oxopentanoate:2-oxoglutarate aminotransferase, EC 2.6.1.9
   2-Oxoglutarate + L-histidinol-phosphate ⇌ L-Glutamate + imidazole acetol-phosphate  (cytosol)
   Genes: BPLAN_RS01030
   KEGG R03243

2. 1-(5-phospho-D-ribosyl)-ATP:diphosphate phospho-alpha-D-ribosyl-transferase, EC 2.4.2.17
   ATP + PRPP → PPi + H+ + Phosphoribosyl-ATP  (cytosol)
   Genes: BPLAN_RS01040
   KEGG R01071

3. Phosphoribosyl-ATP pyrophosphohydrolase, EC 3.6.1.31
   H2O + Phosphoribosyl-ATP → PPi + 2 H+ + Phosphoribosyl-AMP  (cytosol)
   Genes: BPLAN_RS01005
   KEGG R04035

4. 1-(5-phospho-D-ribosyl)-AMP 1,6-hydrolase, EC 3.5.4.19
   H2O + Phosphoribosyl-AMP ⇌ phosphoribosylformiminoaicar-phosphate  (cytosol)
   Genes: BPLAN_RS01005
   KEGG R04037

5. N-(5'-Phospho-D-ribosylformimino)-5-amino-1- (5''-phospho-D-ribosyl)-4-imidazolecarboxamide ketol-isomerase, EC 5.3.1.16
   H+ + phosphoribosylformiminoaicar-phosphate ⇌ phosphoribulosylformimino-AICAR-phosphate  (cytosol)
   Genes: BPLAN_RS01015
   KEGG R04640

6. Imidazole-glycerol-3-phosphate synthase, EC 2.4.2.-, 4.1.3.-, 4.3.2.10
   L-Glutamine + phosphoribulosylformimino-AICAR-phosphate → L-Glutamate + 2 H+ + D-erythro-imidazol-glycerol-phosphate + AICAR  (cytosol)
   Genes: BPLAN_RS01020 and BPLAN_RS01010
   KEGG R04558

7. D-erythro-1-(Imidazol-4-yl)glycerol 3-phosphate hydro-lyase, EC 4.2.1.19
   D-erythro-imidazol-glycerol-phosphate → H2O + imidazole acetol-phosphate  (cytosol)
   Genes: BPLAN_RS01025
   KEGG R03457

8. L-Histidinol-phosphate phosphohydrolase, EC 3.1.3.15
   H2O + L-histidinol-phosphate → Phosphate + L-Histidinol  (cytosol)
   Genes: BPLAN_RS01025
   KEGG R03013

9. L-Histidinol:NAD+ oxidoreductase, EC 1.1.1.23
   NAD + L-Histidinol ⇌ NADH + H+ + L-Histidinal  (cytosol)
   Genes: BPLAN_RS01035
   KEGG R03012

10. L-Histidinal:NAD+ oxidoreductase, EC 1.1.1.23
   H2O + NAD + L-Histidinal → NADH + 2 H+ + L-Histidine  (cytosol)
   Genes: BPLAN_RS01035
   KEGG R01163

Subsystem: Histidine metabolism